One subsystem of iEK1008 (mtefagh/sparseQFCA.jl), a genome-scale metabolic model of Mycobacterium tuberculosis H37Rv: 11 reactions and 33 genes.
The model file names no subsystems; reactions are grouped by the subsystem or pathway that their identifiers have in BiGG, VMH, KEGG or MetaCyc, so a group may be only a fragment of its pathway.

reaction | equation | compartment | EC | gene rule | PMID
Triose-phosphate isomerase | Dihydroxyacetone phosphate ⇌ Glyceraldehyde 3-phosphate | compartment | 5.3.1.1 | tpi | -
Fructose-bisphosphate aldolase | Dihydroxyacetone phosphate + Glyceraldehyde 3-phosphate ⇌ D-Fructose 1,6-bisphosphate | compartment | 4.1.2.13 | fba | -
Glyceraldehyde-3-phosphate dehydrogenase | ADP C10H12N5O10P2 + Glyceraldehyde 3-phosphate + NAD+ + Phosphate ⇌ 3-Phospho-D-glycerate + ATP C10H12N5O13P3 + H+ + NADH | compartment | 1.2.1.12, 1.2.1.59 | gap and pgk | -
Enolase | 0.264068 3-Methyl-2-oxobutanoate + 3-Phospho-D-glycerate + 2.28881e-12 ATP C10H12N5O13P3 + 2.4643 (E,E,E,E,E,E,E,Z,Z) Decaprenyl diphosphate + 2.27196e-12 DUMP C9H11N2O8P + 1.68484e-14 Iron (Fe3+) + 5.55112e-17 Farnesyl diphosphate + 1.75756e-20 D-Glucose 6-phosphate + 0.264068 L-Glutamate + 2.12763 GTP C10H12N5O14P3 + 3.05371 H+ + 275.849 Indole + 2.4643 Isopentenyl diphosphate + 8.42419e-18 Mycobactin S + 8.42419e-18 Mycobactin T + 2.94875e-13 NADPH + 7.88678 Phosphate + 3.72682 5-Phospho-alpha-D-ribose 1-diphosphate + 275.849 L-Serine + 2.94875e-13 Oxidized thioredoxin + 7.88678 Trehalose + 1.75756e-20 UDPglucose + 2.97136 Uracil + 2.59067 Urea CH4N2O + 2.12763 Uridine + 0.755463 Xanthine ⇌ 2.28881e-12 ADP C10H12N5O10P2 + 0.264068 2-Oxoglutarate + 2.59067 CO2 + 2.27196e-12 DUDP C9H11N2O11P2 + 1.68484e-14 Iron (Fe3+) + 7.88678 D-Glucose 1-phosphate + 2.12763 GDP C10H12N5O11P2 + 7.88678 D-Glucose + 274.259 H2O + 2.94875e-13 NADP+ + 5.18134 Ammonium + Phosphoenolpyruvate + 6.19112 Diphosphate + 2.94875e-13 Reduced thioredoxin + 1.75756e-20 Alpha,alpha'-Trehalose 6-phosphate + 275.849 L-Tryptophan + 2.4643 Undecaprenyl diphosphate + 1.75756e-20 UDP C9H11N2O12P2 + 5.099 UMP C9H11N2O9P + 0.264068 L-Valine + 0.755463 Xanthosine 5'-phosphate | compartment | 4.2.1.11 | eno and gpm2 and trxB2 and otsA and Rv3401 and trpB and trpA and Rv2361c and upp and ureA and ureB and ureC and ureF and ureG and ureD and ilvE and irtA and irtB and viuB and hpt | -
Hexokinase (D-glucose:ATP) | ATP C10H12N5O13P3 + D-Glucose → ADP C10H12N5O10P2 + D-Glucose 6-phosphate + H+ | compartment | 2.7.1.1, 2.7.1.2 | ppgK | -
Glucose-6-phosphate phosphatase | D-Glucose 6-phosphate + H2O ⇌ D-Glucose + Phosphate | compartment | 3.1.3.58, 3.1.3.9 | ppgK | -
Pyruvate kinase | ADP C10H12N5O10P2 + H+ + Phosphoenolpyruvate → ATP C10H12N5O13P3 + Pyruvate | compartment | 2.7.1.40 | pykA | -
L-lactate dehydrogenase | L-Lactate + NAD+ ⇌ H+ + NADH + Pyruvate | compartment | 1.1.1.27 | Rv0694 | -
Pyruvate dehydrogenase | CoA + NAD+ + Pyruvate → Acetyl-CoA + CO2 + NADH | compartment | 1.2.1, 1.2.1.51, 1.2.4.1 | Rv0843 and dlaT and aceE | -
Phosphoenolpyruvate carboxykinase (GTP) | GTP C10H12N5O14P3 + Oxaloacetate ⇌ CO2 + GDP C10H12N5O11P2 + Phosphoenolpyruvate | compartment | 4.1.1.32 | pckA | -
Phosphofructokinase | ATP C10H12N5O13P3 + D-Fructose 6-phosphate → ADP C10H12N5O10P2 + D-Fructose 1,6-bisphosphate + H+ | compartment | 2.7.1.11 | pfkB and pfkA | -

Genes: tpi, ppgK, Rv0694, Rv0843, dlaT, aceE, pykA, eno, gpm2, trxB2, otsA, Rv3401, trpB, trpA, Rv2361c, upp, ureA, ureB, ureC, ureF, ureG, ureD, ilvE, irtA, irtB, viuB, hpt, fba, gap, pgk, pckA, pfkB, pfkA

Subsystem: Glycolysis / Gluconeogenesis